One subsystem of SRR9206349.asm1 (Gibbons-Lab/2021_microbiome_course_data), a genome-scale metabolic model of an organism or community that the file does not name: 11 reactions and 4 genes.
The model file names no subsystems; reactions are grouped by the subsystem or pathway that their identifiers have in BiGG, VMH, KEGG or MetaCyc, so a group may be only a fragment of its pathway.

reaction | equation | compartment | EC | gene rule | PMID
TNT nitroreductase 4 Hydroxylamino 2 6 dinitrotoluene | H+ + 2 NADPH + 2 4 6 Trinitrotoluene => 4 Hydroxylamino 2 6 dinitrotoluene + H2O + 2 NADP+ | cytosol | - | k141_137_9 or k141_166_6 | -
2 4 6 dinitrotoluene meisenheimer dihydrideTNT derived hydroxylamines condensation | 4 Hydroxylamino 2 6 dinitrotoluene + 2 4 6 trinitrotoluene Meisenheimer dihydride complex => N N bis 3 5 dinitrotolyl amine + H2O + Nitrite | cytosol | - | none (spontaneous) | -
N N bis 3 5 dinitrotolyl  amine extrusion pump | N N bis 3 5 dinitrotolyl amine [cytosol] + H+ [periplasm] => N N bis 3 5 dinitrotolyl amine [extracellular space] + H+ [cytosol] | several | - | k141_117_10 and k141_64_12 | -
TNT nitroreductase 4 Hydroxylamino 2 6 dinitrotoluene | H+ + 2 NADH + 2 4 6 Trinitrotoluene => 4 Hydroxylamino 2 6 dinitrotoluene + H2O + 2 NAD+ | cytosol | - | k141_166_6 | -
TNT nitroreductase 2 Hydroxylamino 4 6 dinitrotoluene | H+ + 2 NADPH + 2 4 6 Trinitrotoluene => 2 Hydroxylamino 4 6 dinitrotoluene + H2O + 2 NADP+ | cytosol | - | k141_166_6 | -
2 4 6 dinitrotoluene meisenheimer dihydrideTNT derived hydroxylamines condensation | 2 Hydroxylamino 4 6 dinitrotoluene + 2 4 6 trinitrotoluene Meisenheimer dihydride complex => N 2 methyl 3 5 dinitrophenyl 4 methyl 3 5 dinitroaniline + H2O + Nitrite | cytosol | - | none (spontaneous) | -
N  2 methyl 3 5 dinitrophenyl  4 methyl 3 5 dinitroaniline extrusion pump | N 2 methyl 3 5 dinitrophenyl 4 methyl 3 5 dinitroaniline [cytosol] + H+ [periplasm] => N 2 methyl 3 5 dinitrophenyl 4 methyl 3 5 dinitroaniline [extracellular space] + H+ [cytosol] | several | - | k141_117_10 and k141_64_12 | -
TNT nitroreductase 2 Hydroxylamino 4 6 dinitrotoluene | H+ + 2 NADH + 2 4 6 Trinitrotoluene => 2 Hydroxylamino 4 6 dinitrotoluene + H2O + 2 NAD+ | cytosol | - | k141_166_6 | -
TNT nitroreductase Meisenheimer monohydride complex forming | H+ + NADPH + 2 2 4 6 Trinitrotoluene => NADP+ + 2 2 4 6 Trinitrotoluene Meisenheimer monohydride complex | cytosol | - | - | -
TNT nitroreductase Meisenheimer dihydride complex forming | H+ + NADPH + 2 2 4 6 Trinitrotoluene Meisenheimer monohydride complex => NADP+ + 2 2 4 6 trinitrotoluene Meisenheimer dihydride complex | cytosol | - | - | -
2 4 6 trinitrotoluene extrusion pump | H+ [periplasm] + 2 4 6 Trinitrotoluene [cytosol] => H+ [cytosol] + 2 4 6 Trinitrotoluene [extracellular space] | several | - | k141_117_10 and k141_64_12 | -

Genes: k141_117_10, k141_64_12, k141_137_9, k141_166_6

Subsystem: Xenobiotic tolerance